Sulfur relay system - Wolbachia endosymbiont of Cruorifilaria tuberocauda
KEGG pathway wet04122
Organism: Wolbachia endosymbiont of Cruorifilaria tuberocauda (Prokaryotes > Bacteria > Alphaproteobacteria > Wolbachia)
Projected from a reference pathway through KEGG orthologs, so not all of it need apply to this organism.
Class: Genetic Information Processing > Folding, sorting and degradation

Genes
GOY13_02735: aminotransferase class V-fold PLP-dependent enzyme [K04487; EC 2.8.1.7]
GOY13_02905: IscS subfamily cysteine desulfurase [K04487; EC 2.8.1.7]
mnmA (GOY13_00130): tRNA 2-thiouridine(34) synthase MnmA [K00566; EC 2.8.1.13]
